A KEGG organism pathway
Organism: Jeotgalibaca porci (Prokaryotes > Bacteria > Bacilli > Jeotgalibaca)
Derived from the reference map by orthology, which does not show that the pathway is active here.

Reaction sequence 1
1. Pantothenate => D-4'-Phosphopantothenate. ATP + Pantothenate <=> ADP + D-4'-Phosphopantothenate (R03018, EC 2.7.1.33). Catalysed by type I pantothenate kinase: G7058_10040.
2. D-4'-Phosphopantothenate => (R)-4'-Phosphopantothenoyl-L-cysteine. CTP + D-4'-Phosphopantothenate + L-Cysteine <=> CMP + Diphosphate + (R)-4'-Phosphopantothenoyl-L-cysteine (R04231, EC 6.3.2.5). Catalysed by phosphopantothenoylcysteine decarboxylase / phosphopantothenate---cysteine ligase: coaBC (G7058_00885).
3. (R)-4'-Phosphopantothenoyl-L-cysteine => Pantetheine 4'-phosphate. (R)-4'-Phosphopantothenoyl-L-cysteine <=> Pantetheine 4'-phosphate + CO2 (R03269, EC 4.1.1.36). Catalysed by phosphopantothenoylcysteine decarboxylase / phosphopantothenate---cysteine ligase: coaBC.
4. Pantetheine 4'-phosphate => Dephospho-CoA. ATP + Pantetheine 4'-phosphate <=> Diphosphate + Dephospho-CoA (R03035, EC 2.7.7.3). Catalysed by pantetheine-phosphate adenylyltransferase: coaD (G7058_02310).
5. Dephospho-CoA => CoA. ATP + Dephospho-CoA <=> ADP + CoA (R00130, EC 2.7.1.24). Catalysed by dephospho-CoA kinase: G7058_03055.

Reaction sequence 2
1. Tetrahydrofolate => 5,10-Methylenetetrahydrofolate. 5,10-Methylenetetrahydrofolate + Glycine + H2O <=> Tetrahydrofolate + L-Serine (R00945, EC 2.1.2.1). Catalysed by glycine hydroxymethyltransferase: G7058_01915.
2. 5,10-Methylenetetrahydrofolate <=> 5,10-Methenyltetrahydrofolate. 5,10-Methylenetetrahydrofolate + NADP+ <=> 5,10-Methenyltetrahydrofolate + NADPH (R01220, EC 1.5.1.5). Catalysed by methylenetetrahydrofolate dehydrogenase (NADP+) / methenyltetrahydrofolate cyclohydrolase: folD (G7058_11470).
3. 5,10-Methenyltetrahydrofolate <=> 10-Formyltetrahydrofolate. 5,10-Methenyltetrahydrofolate + H2O <=> 10-Formyltetrahydrofolate + H+ (R01655, EC 3.5.4.9). Catalysed by methylenetetrahydrofolate dehydrogenase (NADP+) / methenyltetrahydrofolate cyclohydrolase: folD.
4. 10-Formyltetrahydrofolate => Tetrahydrofolate. Tetrahydrofolate + Formate + ATP <=> ADP + Orthophosphate + 10-Formyltetrahydrofolate (R00943, EC 6.3.4.3). Catalysed by formate--tetrahydrofolate ligase: G7058_01130.

Reaction sequence 3 (genes listed for only part of it)
1. Malonyl-[acyl-carrier protein] => Malonyl-[acp] methyl ester. Reaction R09543. No gene is listed for this step.
2. Malonyl-[acp] methyl ester => 3-Ketoglutaryl-[acp] methyl ester. Malonyl-[acp] methyl ester + Malonyl-[acyl-carrier protein] <=> 3-Ketoglutaryl-[acp] methyl ester + CO2 + Acyl-carrier protein (R10115, EC 2.3.1.179). Catalysed by 3-oxoacyl-[acyl-carrier-protein] synthase II: fabF (G7058_00335).
3. 3-Ketoglutaryl-[acp] methyl ester => 3-Hydroxyglutaryl-[acp] methyl ester. 3-Ketoglutaryl-[acp] methyl ester + NADPH + H+ <=> 3-Hydroxyglutaryl-[acp] methyl ester + NADP+ (R10116, EC 1.1.1.100). Catalysed by 3-oxoacyl-[acyl-carrier protein] reductase: fabG (G7058_00330), G7058_09815, G7058_10925.
4. 3-Hydroxyglutaryl-[acp] methyl ester => Enoylglutaryl-[acp] methyl ester. 3-Hydroxyglutaryl-[acp] methyl ester <=> Enoylglutaryl-[acp] methyl ester + H2O (R10117, EC 4.2.1.59). Catalysed by 3-hydroxyacyl-[acyl-carrier-protein] dehydratase: fabZ (G7058_00345).
5. Enoylglutaryl-[acp] methyl ester => Glutaryl-[acp] methyl ester. Reaction R10118. No gene is listed for this step.
6. Glutaryl-[acp] methyl ester => 3-Ketopimeloyl-[acp] methyl ester. Glutaryl-[acp] methyl ester + Malonyl-[acyl-carrier protein] <=> 3-Ketopimeloyl-[acp] methyl ester + CO2 + Acyl-carrier protein (R10119, EC 2.3.1.179). Catalysed by 3-oxoacyl-[acyl-carrier-protein] synthase II: fabF.
7. 3-Ketopimeloyl-[acp] methyl ester => 3-Hydroxypimeloyl-[acp] methyl ester. 3-Ketopimeloyl-[acp] methyl ester + NADPH + H+ <=> 3-Hydroxypimeloyl-[acp] methyl ester + NADP+ (R10120, EC 1.1.1.100). Catalysed by 3-oxoacyl-[acyl-carrier protein] reductase: fabG, G7058_09815, G7058_10925.
8. 3-Hydroxypimeloyl-[acp] methyl ester => Enoylpimeloyl-[acp] methyl ester. 3-Hydroxypimeloyl-[acp] methyl ester <=> Enoylpimeloyl-[acp] methyl ester + H2O (R10121, EC 4.2.1.59). Catalysed by 3-hydroxyacyl-[acyl-carrier-protein] dehydratase: fabZ.
9. Enoylpimeloyl-[acp] methyl ester => Pimeloyl-[acyl-carrier protein] methyl ester. Reaction R10122. No gene is listed for this step.
10. Pimeloyl-[acyl-carrier protein] methyl ester => Pimeloyl-[acyl-carrier protein]. Reaction R09725. No gene is listed for this step.

Reaction sequence 4 (genes listed for only part of it)
1. L-Glutamine => Carbamoyl phosphate. Reaction R00575. No gene is listed for this step.
2. Carbamoyl phosphate => N-Carbamoyl-L-aspartate. Carbamoyl phosphate + L-Aspartate <=> Orthophosphate + N-Carbamoyl-L-aspartate (R01397, EC 2.1.3.2). Catalysed by aspartate carbamoyltransferase catalytic subunit: G7058_04210.
3. N-Carbamoyl-L-aspartate => (S)-Dihydroorotate. (S)-Dihydroorotate + H2O <=> N-Carbamoyl-L-aspartate (R01993, EC 3.5.2.3). Catalysed by dihydroorotase: G7058_04205.
4. (S)-Dihydroorotate => Orotate. (S)-Dihydroorotate + NAD+ <=> Orotate + H+ + NADH (R01869, EC 1.3.1.14). Catalysed by dihydroorotate dehydrogenase (NAD+) catalytic subunit: G7058_04200.
5. Orotate + 5-Phospho-alpha-D-ribose 1-diphosphate => Orotidine 5'-phosphate. Orotidine 5'-phosphate + Diphosphate <=> Orotate + 5-Phospho-alpha-D-ribose 1-diphosphate (R01870, EC 2.4.2.10). Catalysed by orotate phosphoribosyltransferase: G7058_00845.
6. Orotidine 5'-phosphate => UMP. Orotidine 5'-phosphate <=> UMP + CO2 (R00965, EC 4.1.1.23). Catalysed by orotidine-5'-phosphate decarboxylase: pyrF (G7058_00840).

Reaction sequence 5 (genes listed for only part of it)
1. UMP <=> UDP. ATP + UMP <=> ADP + UDP (R00158, EC 2.7.4.22). Catalysed by uridylate kinase: G7058_00550.
2. UDP <=> UTP. Reaction R00156. No gene is listed for this step.
3. UTP => CTP. ATP + UTP + Ammonia <=> ADP + Orthophosphate + CTP (R00571, EC 6.3.4.2). Catalysed by CTP synthase: G7058_06940. Alternatively: ATP + UTP + L-Glutamine + H2O <=> ADP + Orthophosphate + CTP + L-Glutamate (R00573, EC 6.3.4.2). Catalysed by CTP synthase: G7058_06940.
4. CTP <=> CDP. Reaction R00570. No gene is listed for this step.

Reaction sequence 6
1. L-Glutamate => gamma-L-Glutamyl-L-cysteine. ATP + L-Glutamate + L-Cysteine <=> ADP + Orthophosphate + gamma-L-Glutamyl-L-cysteine (R00894, EC 6.3.2.2). Catalysed by glutamate---cysteine ligase: gshAB (G7058_02515).
2. gamma-L-Glutamyl-L-cysteine => Glutathione. ATP + gamma-L-Glutamyl-L-cysteine + Glycine <=> ADP + Orthophosphate + Glutathione (R00497, EC 6.3.2.3). Catalysed by glutamate---cysteine ligase / glutathione synthase: gshAB.

Further reactions
- L-Glutamate => L-Glutamyl-tRNA(Glu). tRNA(Glu) + L-Glutamate + ATP <=> L-Glutamyl-tRNA(Glu) + Diphosphate + AMP (R05578, EC 6.1.1.24). Catalysed by nondiscriminating glutamyl-tRNA synthetase: G7058_06480.
- Coproporphyrinogen III => Protoporphyrinogen IX. Coproporphyrinogen III + 2 S-Adenosyl-L-methionine <=> Protoporphyrinogen IX + 2 CO2 + 2 L-Methionine + 2 5'-Deoxyadenosine (R06895, EC 1.3.98.3). Catalysed by oxygen-independent coproporphyrinogen III oxidase: G7058_11230.
- Protoporphyrinogen IX => Protoporphyrin. Protoporphyrinogen IX + 3 Oxygen <=> Protoporphyrin + 3 Hydrogen peroxide (R03222, EC 1.3.3.4). Catalysed by protoporphyrinogen/coproporphyrinogen III oxidase: hemG (G7058_03005).
- 5-Amino-6-(5'-phospho-D-ribitylamino)uracil => 5-Amino-6-(1-D-ribitylamino)uracil. 5-Amino-6-(5'-phospho-D-ribitylamino)uracil + H2O <=> 5-Amino-6-(1-D-ribitylamino)uracil + Orthophosphate (R07280, EC 3.1.3.104). Catalysed by FMN hydrolase / 5-amino-6-(5-phospho-D-ribitylamino)uracil phosphatase: G7058_09715; 5-amino-6-(5-phospho-D-ribitylamino)uracil phosphatase: G7058_10680.
- Riboflavin => FMN. ATP + Riboflavin <=> ADP + FMN (R00549, EC 2.7.1.26). Catalysed by riboflavin kinase / FMN adenylyltransferase: ribF (G7058_11225).
- FMN => FAD. ATP + FMN <=> Diphosphate + FAD (R00161, EC 2.7.7.2). Catalysed by riboflavin kinase / FMN adenylyltransferase: ribF.
- Adenylyl-[sulfur-carrier protein] => Thiocarboxy-[sulfur-carrier protein]. [Enzyme]-S-sulfanylcysteine + Adenylyl-[sulfur-carrier protein] + Reduced acceptor <=> AMP + Thiocarboxy-[sulfur-carrier protein] + [Enzyme]-cysteine + Acceptor (R07461, EC 2.8.1.4). Catalysed by tRNA uracil 4-sulfurtransferase: thiI (G7058_02635).
- 1,4-Dihydroxy-2-naphthoate + all-trans-Polyprenyl diphosphate => Demethylmenaquinol. all-trans-Polyprenyl diphosphate + 1,4-Dihydroxy-2-naphthoate <=> Demethylmenaquinol + Diphosphate + CO2 (R10757, EC 2.5.1.74). Catalysed by 1,4-dihydroxy-2-naphthoate polyprenyltransferase: menA (G7058_06540).
- Cob(II)yrinate a,c diamide => Adenosyl cobyrinate a,c diamide. 2 ATP + 2 Cob(II)yrinate a,c diamide + [Reduced NADPH---hemoprotein reductase] <=> 2 Triphosphate + 2 Adenosyl cobyrinate a,c diamide + [Oxidized NADPH---hemoprotein reductase] (R12184, EC 2.5.1.17). Catalysed by cob(I)alamin adenosyltransferase: G7058_07905.
- Coproporphyrinogen III => Coproporphyrin III. Coproporphyrinogen III + 3 Oxygen <=> Coproporphyrin III + 3 Hydrogen peroxide (R04178, EC 1.3.3.15). Catalysed by protoporphyrinogen/coproporphyrinogen III oxidase: hemG.
- Nicotinate D-ribonucleotide => Deamino-NAD+. ATP + Nicotinate D-ribonucleotide <=> Diphosphate + Deamino-NAD+ (R03005, EC 2.7.7.18). Catalysed by nicotinate-nucleotide adenylyltransferase: G7058_02830.
- Deamino-NAD+ => NAD+. ATP + Deamino-NAD+ + Ammonia <=> AMP + Diphosphate + NAD+ (R00189, EC 6.3.1.5). Catalysed by NAD+ synthase: nadE (G7058_04950).
- D-Fructose 6-phosphate => D-Mannose 6-phosphate. D-Mannose 6-phosphate <=> D-Fructose 6-phosphate (R00772, EC 5.3.1.8). Catalysed by mannose-6-phosphate isomerase: manA (G7058_04060).
- Dihydropteroate => Dihydrofolate. ATP + Dihydropteroate + L-Glutamate <=> ADP + Orthophosphate + Dihydrofolate (R02237, EC 6.3.2.12, 6.3.2.17). Catalysed by dihydrofolate synthase / folylpolyglutamate synthase: G7058_02620.
- Dihydrofolate <=> Tetrahydrofolate. Tetrahydrofolate + NAD+ <=> Dihydrofolate + NADH + H+ (R00936, EC 1.5.1.3). Catalysed by dihydrofolate reductase: G7058_01115.
- Dihydrofolate <=> Tetrahydrofolate. Tetrahydrofolate + NADP+ <=> Dihydrofolate + NADPH + H+ (R00939, EC 1.5.1.3). Catalysed by dihydrofolate reductase: G7058_01115.
- D-Glucose 1-phosphate => UDP-glucose. UTP + D-Glucose 1-phosphate <=> Diphosphate + UDP-glucose (R00289, EC 2.7.7.9). Catalysed by UTP--glucose-1-phosphate uridylyltransferase: galU (G7058_03570), galU (G7058_04815).
- UDP-glucose => UDP-glucuronate. UDP-glucose + H2O + 2 NAD+ <=> UDP-glucuronate + 2 NADH + 2 H+ (R00286, EC 1.1.1.22). Catalysed by UDPglucose 6-dehydrogenase: G7058_03565.
- Pyridoxine phosphate => Pyridoxal phosphate. Pyridoxine phosphate + Oxygen <=> Hydrogen peroxide + Pyridoxal phosphate (R00278, EC 1.4.3.5). Catalysed by pyridoxamine 5'-phosphate oxidase: G7058_10850.
- 2-Dehydropantoate => (R)-Pantoate. (R)-Pantoate + NADP+ <=> 2-Dehydropantoate + NADPH + H+ (R02472, EC 1.1.1.169). Catalysed by 2-dehydropantoate 2-reductase: G7058_07895.
- Thiamine => Thiamin diphosphate. ATP + Thiamine <=> AMP + Thiamin diphosphate (R00619, EC 2.7.6.2). Catalysed by thiamine pyrophosphokinase: G7058_02120.
- L-Valine <=> 3-Methyl-2-oxobutanoic acid. L-Valine + 2-Oxoglutarate <=> 3-Methyl-2-oxobutanoic acid + L-Glutamate (R01214, EC 2.6.1.42). Catalysed by branched-chain amino acid aminotransferase: G7058_01655.
- 3-Aminopropanal => beta-Alanine. 3-Aminopropanal + NAD+ + H2O <=> beta-Alanine + NADH + H+ (R00904, EC 1.2.1.3). Catalysed by aldehyde dehydrogenase (NAD+): G7058_05455.
- AMP => ADP. ATP + AMP <=> 2 ADP (R00127, EC 2.7.4.3). Catalysed by adenylate kinase: G7058_08580.
- Dihydrolipoylprotein => Enzyme N6-(dihydrolipoyl)lysine. Dihydrolipoylprotein + Lipoyl-carrier protein E2 <=> Glycine cleavage system H + Enzyme N6-(dihydrolipoyl)lysine (R12432, EC 2.3.1.204). Catalysed by lipoyl-[GcvH]:protein N-lipoyltransferase: G7058_06955.
- 2,3-Dimethyl-5-phytylquinol <=> gamma-Tocopherol (R07502, EC 5.5.1.24). Catalysed by tocopherol cyclase: G7058_09500.
- 2-Methyl-6-phytylquinol <=> delta-Tocopherol (R07503, EC 5.5.1.24). Catalysed by tocopherol cyclase: G7058_09500.
- Heme => Heme O. Heme + H2O + trans,trans-Farnesyl diphosphate <=> Heme O + Diphosphate (R07411, EC 2.5.1.141). Catalysed by heme o synthase: G7058_04385.
- NAD+ => NADP+. ATP + NAD+ <=> ADP + NADP+ (R00104, EC 2.7.1.23). Catalysed by NAD+ kinase: G7058_02935.
- Dihydrofolate <=> Folate. Dihydrofolate + NAD+ <=> Folate + NADH + H+ (R02235, EC 1.5.1.3). Catalysed by dihydrofolate reductase: G7058_01115.
- Folate => Tetrahydrofolate. Tetrahydrofolate + 2 NAD+ <=> Folate + 2 NADH + 2 H+ (R00937, EC 1.5.1.3). Catalysed by dihydrofolate reductase: G7058_01115.
- Tetrahydrofolate <=> THF-L-glutamate. ATP + Tetrahydrofolate + L-Glutamate <=> ADP + Orthophosphate + THF-L-glutamate (R00942, EC 6.3.2.17). Catalysed by dihydrofolate synthase / folylpolyglutamate synthase: G7058_02620.
- Folate => Tetrahydrofolate. Tetrahydrofolate + 2 NADP+ <=> Folate + 2 NADPH + 2 H+ (R00940, EC 1.5.1.3). Catalysed by dihydrofolate reductase: G7058_01115.
- Dihydrofolate <=> Folate. Dihydrofolate + NADP+ <=> Folate + NADPH + H+ (R02236, EC 1.5.1.3). Catalysed by dihydrofolate reductase: G7058_01115.
- UDP-glucuronate <=> UDP-D-galacturonate (R01385, EC 5.1.3.6). Catalysed by UDP-glucuronate 4-epimerase: G7058_03620.
- Enzyme N6-(dihydrolipoyl)lysine <=> Enzyme N6-(lipoyl)lysine. Enzyme N6-(dihydrolipoyl)lysine + NAD+ <=> Enzyme N6-(lipoyl)lysine + NADH + H+ (R07618, EC 1.8.1.4). Catalysed by dihydrolipoyl dehydrogenase: lpdA (G7058_02365).
- Pyridoxal <=> Pyridoxal phosphate. ATP + Pyridoxal <=> ADP + Pyridoxal phosphate (R00174, EC 2.7.1.35). Catalysed by pyridoxine kinase: G7058_09530.
- L-Methionine => S-Adenosyl-L-methionine. Orthophosphate + Diphosphate + S-Adenosyl-L-methionine <=> ATP + L-Methionine + H2O (R00177, EC 2.5.1.6). Catalysed by S-adenosylmethionine synthetase: G7058_01175.
- Nicotinate => Nicotinate D-ribonucleotide. Nicotinate D-ribonucleotide + Diphosphate + ADP + Orthophosphate <=> Nicotinate + 5-Phospho-alpha-D-ribose 1-diphosphate + ATP + H2O + H+ (R01724, EC 6.3.4.21). Catalysed by nicotinate phosphoribosyltransferase: G7058_04955.
- Cob(I)alamin => Cobamide coenzyme. ATP + Cob(I)alamin <=> Triphosphate + Cobamide coenzyme (R01492, EC 2.5.1.17). Catalysed by cob(I)alamin adenosyltransferase: G7058_07905.
- Pyridoxine <=> Pyridoxine phosphate. ATP + Pyridoxine <=> ADP + Pyridoxine phosphate (R01909, EC 2.7.1.35). Catalysed by pyridoxine kinase: G7058_09530.
- L-Cysteine => [Enzyme]-S-sulfanylcysteine. [Enzyme]-cysteine + L-Cysteine <=> [Enzyme]-S-sulfanylcysteine + L-Alanine (R07460, EC 2.8.1.7). Catalysed by cysteine desulfurase: G7058_02505, G7058_02640.
- Reduced FMN => Dimethylbenzimidazole. Reduced FMN + Oxygen <=> Dimethylbenzimidazole + D-Erythrose 4-phosphate + H2O (R09083, EC 1.13.11.79). Catalysed by 5,6-dimethylbenzimidazole synthase: G7058_04730.
- Octanoic acid => [Lipoyl-carrier protein E2]-N6-octanoyl-L-lysine. ATP + Octanoic acid + Lipoyl-carrier protein E2 <=> [Lipoyl-carrier protein E2]-N6-octanoyl-L-lysine + AMP + Diphosphate (R12429, EC 6.3.1.20). Catalysed by lipoate---protein ligase: G7058_02995.
- 7,8-Dihydrobiopterin => Tetrahydrobiopterin. Tetrahydrobiopterin + NADP+ <=> 7,8-Dihydrobiopterin + NADPH + H+ (R11765, EC 1.5.1.3). Catalysed by dihydrofolate reductase: G7058_01115.
- THF-polyglutamate <=> THF-polyglutamate. ATP + THF-polyglutamate(n) + L-Glutamate <=> ADP + Orthophosphate + THF-polyglutamate(n+1) (R04241, EC 6.3.2.17). Catalysed by dihydrofolate synthase / folylpolyglutamate synthase: G7058_02620.

This pathway is Biosynthesis of cofactors - Jeotgalibaca porci.
KEGG pathway jpo01240
Class: Pathway map

Modules complete in this genome
- C1-unit interconversion, prokaryotes (M00140)
- Coenzyme A biosynthesis, pantothenate => CoA (M00120)
